# Metabolic pathways - Qipengyuania flava (part 1 of 7)
KEGG pathway efv01100
Organism: Qipengyuania flava (Prokaryotes > Bacteria > Alphaproteobacteria > Qipengyuania)
The steps and any description are KEGG's general ones. This genome's genes are matched to them by orthology.
Class: Pathway map

Fatty acid biosynthesis, elongation (module M00083, complete in this genome):
Step 1: Acetyl-[acyl-carrier protein] + Malonyl-[acyl-carrier protein] <=> Acetoacetyl-[acp]. Acetyl-[acyl-carrier protein] + Malonyl-[acyl-carrier protein] <=> Acetoacetyl-[acp] + CO2 + Acyl-carrier protein (R04355, EC 2.3.1.179, 2.3.1.41). Catalysed by 3-oxoacyl-[acyl-carrier-protein] synthase I: CHH26_07760; 3-oxoacyl-[acyl-carrier-protein] synthase II: fabF (CHH26_10475).
Step 2: Acetoacetyl-[acp] <=> (3R)-3-Hydroxybutanoyl-[acyl-carrier protein]. (3R)-3-Hydroxybutanoyl-[acyl-carrier protein] + NADP+ <=> Acetoacetyl-[acp] + NADPH + H+ (R04533, EC 1.1.1.100). Catalysed by 3-oxoacyl-[acyl-carrier protein] reductase: CHH26_04560, CHH26_07155, fabG (CHH26_07205), CHH26_07355, CHH26_14115.
Step 3: (3R)-3-Hydroxybutanoyl-[acyl-carrier protein] <=> But-2-enoyl-[acyl-carrier protein]. (3R)-3-Hydroxybutanoyl-[acyl-carrier protein] <=> But-2-enoyl-[acyl-carrier protein] + H2O (R04428, EC 4.2.1.59). Catalysed by 3-hydroxyacyl-[acyl-carrier protein] dehydratase / trans-2-decenoyl-[acyl-carrier protein] isomerase: CHH26_07755; 3-hydroxyacyl-[acyl-carrier-protein] dehydratase: fabZ (CHH26_10625).
Step 4: But-2-enoyl-[acyl-carrier protein] <=> Butyryl-[acp]. Butyryl-[acp] + NAD+ <=> But-2-enoyl-[acyl-carrier protein] + NADH + H+ (R04429, EC 1.3.1.9). Catalysed by enoyl-[acyl-carrier protein] reductase I: CHH26_01350, CHH26_07765; enoyl-[acyl-carrier protein] reductase II: CHH26_02495. Alternatively: Butyryl-[acp] + NADP+ <=> But-2-enoyl-[acyl-carrier protein] + NADPH + H+ (R04430, EC 1.3.1.10). Catalysed by enoyl-[acyl-carrier protein] reductase I: CHH26_01350, CHH26_07765.
Step 5: Butyryl-[acp] + Malonyl-[acyl-carrier protein] <=> 3-Oxohexanoyl-[acp]. Butyryl-[acp] + Malonyl-[acyl-carrier protein] <=> 3-Oxohexanoyl-[acp] + CO2 + Acyl-carrier protein (R04952, EC 2.3.1.179, 2.3.1.41). Catalysed by 3-oxoacyl-[acyl-carrier-protein] synthase I: CHH26_07760; 3-oxoacyl-[acyl-carrier-protein] synthase II: fabF.
Step 6: 3-Oxohexanoyl-[acp] <=> (3R)-3-Hydroxyhexanoyl-[acyl-carrier protein]. (3R)-3-Hydroxyhexanoyl-[acyl-carrier protein] + NADP+ <=> 3-Oxohexanoyl-[acp] + NADPH + H+ (R04953, EC 1.1.1.100). Catalysed by 3-oxoacyl-[acyl-carrier protein] reductase: CHH26_04560, CHH26_07155, fabG, CHH26_07355, CHH26_14115.
Step 7: (3R)-3-Hydroxyhexanoyl-[acyl-carrier protein] <=> trans-Hex-2-enoyl-[acp]. (3R)-3-Hydroxyhexanoyl-[acyl-carrier protein] <=> trans-Hex-2-enoyl-[acp] + H2O (R04954, EC 4.2.1.59). Catalysed by 3-hydroxyacyl-[acyl-carrier protein] dehydratase / trans-2-decenoyl-[acyl-carrier protein] isomerase: CHH26_07755; 3-hydroxyacyl-[acyl-carrier-protein] dehydratase: fabZ.
Step 8: trans-Hex-2-enoyl-[acp] <=> Hexanoyl-[acp]. Hexanoyl-[acp] + NAD+ <=> trans-Hex-2-enoyl-[acp] + NADH + H+ (R04955, EC 1.3.1.9). Catalysed by enoyl-[acyl-carrier protein] reductase I: CHH26_01350, CHH26_07765; enoyl-[acyl-carrier protein] reductase II: CHH26_02495. Alternatively: Hexanoyl-[acp] + NADP+ <=> trans-Hex-2-enoyl-[acp] + NADPH + H+ (R04956, EC 1.3.1.10). Catalysed by enoyl-[acyl-carrier protein] reductase I: CHH26_01350, CHH26_07765.
Step 9: Hexanoyl-[acp] + Malonyl-[acyl-carrier protein] <=> 3-Oxooctanoyl-[acp]. Hexanoyl-[acp] + Malonyl-[acyl-carrier protein] <=> 3-Oxooctanoyl-[acp] + CO2 + Acyl-carrier protein (R04957, EC 2.3.1.179, 2.3.1.41). Catalysed by 3-oxoacyl-[acyl-carrier-protein] synthase I: CHH26_07760; 3-oxoacyl-[acyl-carrier-protein] synthase II: fabF.
Step 10: 3-Oxooctanoyl-[acp] <=> (3R)-3-Hydroxyoctanoyl-[acyl-carrier protein]. (3R)-3-Hydroxyoctanoyl-[acyl-carrier protein] + NADP+ <=> 3-Oxooctanoyl-[acp] + NADPH + H+ (R04536, EC 1.1.1.100). Catalysed by 3-oxoacyl-[acyl-carrier protein] reductase: CHH26_04560, CHH26_07155, fabG, CHH26_07355, CHH26_14115.
Step 11: (3R)-3-Hydroxyoctanoyl-[acyl-carrier protein] <=> trans-Oct-2-enoyl-[acp]. (3R)-3-Hydroxyoctanoyl-[acyl-carrier protein] <=> trans-Oct-2-enoyl-[acp] + H2O (R04537, EC 4.2.1.59). Catalysed by 3-hydroxyacyl-[acyl-carrier protein] dehydratase / trans-2-decenoyl-[acyl-carrier protein] isomerase: CHH26_07755; 3-hydroxyacyl-[acyl-carrier-protein] dehydratase: fabZ.
Step 12: trans-Oct-2-enoyl-[acp] <=> Octanoyl-[acp]. Octanoyl-[acp] + NAD+ <=> trans-Oct-2-enoyl-[acp] + NADH + H+ (R04958, EC 1.3.1.9). Catalysed by enoyl-[acyl-carrier protein] reductase I: CHH26_01350, CHH26_07765; enoyl-[acyl-carrier protein] reductase II: CHH26_02495. Alternatively: Octanoyl-[acp] + NADP+ <=> trans-Oct-2-enoyl-[acp] + NADPH + H+ (R04959, EC 1.3.1.10). Catalysed by enoyl-[acyl-carrier protein] reductase I: CHH26_01350, CHH26_07765.
Step 13: Octanoyl-[acp] + Malonyl-[acyl-carrier protein] <=> 3-Oxodecanoyl-[acp]. Octanoyl-[acp] + Malonyl-[acyl-carrier protein] <=> 3-Oxodecanoyl-[acp] + CO2 + Acyl-carrier protein (R04960, EC 2.3.1.179, 2.3.1.41). Catalysed by 3-oxoacyl-[acyl-carrier-protein] synthase I: CHH26_07760; 3-oxoacyl-[acyl-carrier-protein] synthase II: fabF.
Step 14: 3-Oxodecanoyl-[acp] <=> (3R)-3-Hydroxydecanoyl-[acyl-carrier protein]. (3R)-3-Hydroxydecanoyl-[acyl-carrier protein] + NADP+ <=> 3-Oxodecanoyl-[acp] + NADPH (R04534, EC 1.1.1.100). Catalysed by 3-oxoacyl-[acyl-carrier protein] reductase: CHH26_04560, CHH26_07155, fabG, CHH26_07355, CHH26_14115.
Step 15: (3R)-3-Hydroxydecanoyl-[acyl-carrier protein] <=> trans-Dec-2-enoyl-[acp]. (3R)-3-Hydroxydecanoyl-[acyl-carrier protein] <=> trans-Dec-2-enoyl-[acp] + H2O (R04535, EC 4.2.1.59). Catalysed by 3-hydroxyacyl-[acyl-carrier protein] dehydratase / trans-2-decenoyl-[acyl-carrier protein] isomerase: CHH26_07755; 3-hydroxyacyl-[acyl-carrier-protein] dehydratase: fabZ.
Step 16: trans-Dec-2-enoyl-[acp] <=> Decanoyl-[acp]. Decanoyl-[acp] + NAD+ <=> trans-Dec-2-enoyl-[acp] + NADH + H+ (R04961, EC 1.3.1.9). Catalysed by enoyl-[acyl-carrier protein] reductase I: CHH26_01350, CHH26_07765; enoyl-[acyl-carrier protein] reductase II: CHH26_02495. Alternatively: Decanoyl-[acp] + NADP+ <=> trans-Dec-2-enoyl-[acp] + NADPH + H+ (R04962, EC 1.3.1.10). Catalysed by enoyl-[acyl-carrier protein] reductase I: CHH26_01350, CHH26_07765.
Step 17: Decanoyl-[acp] + Malonyl-[acyl-carrier protein] <=> 3-Oxododecanoyl-[acp]. Decanoyl-[acp] + Malonyl-[acyl-carrier protein] <=> 3-Oxododecanoyl-[acp] + CO2 + Acyl-carrier protein (R04963, EC 2.3.1.179, 2.3.1.41). Catalysed by 3-oxoacyl-[acyl-carrier-protein] synthase I: CHH26_07760; 3-oxoacyl-[acyl-carrier-protein] synthase II: fabF.
Step 18: 3-Oxododecanoyl-[acp] <=> (3R)-3-Hydroxydodecanoyl-[acyl-carrier protein]. (3R)-3-Hydroxydodecanoyl-[acyl-carrier protein] + NADP+ <=> 3-Oxododecanoyl-[acp] + NADPH + H+ (R04964, EC 1.1.1.100). Catalysed by 3-oxoacyl-[acyl-carrier protein] reductase: CHH26_04560, CHH26_07155, fabG, CHH26_07355, CHH26_14115.
Step 19: (3R)-3-Hydroxydodecanoyl-[acyl-carrier protein] <=> trans-Dodec-2-enoyl-[acp]. (3R)-3-Hydroxydodecanoyl-[acyl-carrier protein] <=> trans-Dodec-2-enoyl-[acp] + H2O (R04965, EC 4.2.1.59). Catalysed by 3-hydroxyacyl-[acyl-carrier protein] dehydratase / trans-2-decenoyl-[acyl-carrier protein] isomerase: CHH26_07755; 3-hydroxyacyl-[acyl-carrier-protein] dehydratase: fabZ.
Step 20: trans-Dodec-2-enoyl-[acp] <=> Dodecanoyl-[acyl-carrier protein]. Dodecanoyl-[acyl-carrier protein] + NAD+ <=> trans-Dodec-2-enoyl-[acp] + NADH + H+ (R04724, EC 1.3.1.9). Catalysed by enoyl-[acyl-carrier protein] reductase I: CHH26_01350, CHH26_07765; enoyl-[acyl-carrier protein] reductase II: CHH26_02495. Alternatively: Dodecanoyl-[acyl-carrier protein] + NADP+ <=> trans-Dodec-2-enoyl-[acp] + NADPH + H+ (R04725, EC 1.3.1.10). Catalysed by enoyl-[acyl-carrier protein] reductase I: CHH26_01350, CHH26_07765.
Step 21: Dodecanoyl-[acyl-carrier protein] + Malonyl-[acyl-carrier protein] <=> 3-Oxotetradecanoyl-[acp]. Dodecanoyl-[acyl-carrier protein] + Malonyl-[acyl-carrier protein] <=> 3-Oxotetradecanoyl-[acp] + CO2 + Acyl-carrier protein (R04726, EC 2.3.1.179, 2.3.1.41). Catalysed by 3-oxoacyl-[acyl-carrier-protein] synthase I: CHH26_07760; 3-oxoacyl-[acyl-carrier-protein] synthase II: fabF.
Step 22: 3-Oxotetradecanoyl-[acp] <=> (3R)-3-Hydroxytetradecanoyl-[acyl-carrier protein]. (3R)-3-Hydroxytetradecanoyl-[acyl-carrier protein] + NADP+ <=> 3-Oxotetradecanoyl-[acp] + NADPH + H+ (R04566, EC 1.1.1.100). Catalysed by 3-oxoacyl-[acyl-carrier protein] reductase: CHH26_04560, CHH26_07155, fabG, CHH26_07355, CHH26_14115.
Step 23: (3R)-3-Hydroxytetradecanoyl-[acyl-carrier protein] <=> trans-Tetradec-2-enoyl-[acp]. (3R)-3-Hydroxytetradecanoyl-[acyl-carrier protein] <=> trans-Tetradec-2-enoyl-[acp] + H2O (R04568, EC 4.2.1.59). Catalysed by 3-hydroxyacyl-[acyl-carrier protein] dehydratase / trans-2-decenoyl-[acyl-carrier protein] isomerase: CHH26_07755; 3-hydroxyacyl-[acyl-carrier-protein] dehydratase: fabZ.
Step 24: trans-Tetradec-2-enoyl-[acp] <=> Tetradecanoyl-[acp]. Tetradecanoyl-[acp] + NAD+ <=> trans-Tetradec-2-enoyl-[acp] + NADH + H+ (R04966, EC 1.3.1.9). Catalysed by enoyl-[acyl-carrier protein] reductase I: CHH26_01350, CHH26_07765; enoyl-[acyl-carrier protein] reductase II: CHH26_02495. Alternatively: Tetradecanoyl-[acp] + NADP+ <=> trans-Tetradec-2-enoyl-[acp] + NADPH + H+ (R04967, EC 1.3.1.10). Catalysed by enoyl-[acyl-carrier protein] reductase I: CHH26_01350, CHH26_07765.
Step 25: Tetradecanoyl-[acp] + Malonyl-[acyl-carrier protein] <=> 3-Oxohexadecanoyl-[acp]. Tetradecanoyl-[acp] + Malonyl-[acyl-carrier protein] <=> 3-Oxohexadecanoyl-[acp] + CO2 + Acyl-carrier protein (R04968, EC 2.3.1.179, 2.3.1.41). Catalysed by 3-oxoacyl-[acyl-carrier-protein] synthase I: CHH26_07760; 3-oxoacyl-[acyl-carrier-protein] synthase II: fabF.
Step 26: 3-Oxohexadecanoyl-[acp] <=> (3R)-3-Hydroxypalmitoyl-[acyl-carrier protein]. (3R)-3-Hydroxypalmitoyl-[acyl-carrier protein] + NADP+ <=> 3-Oxohexadecanoyl-[acp] + NADPH + H+ (R04543, EC 1.1.1.100). Catalysed by 3-oxoacyl-[acyl-carrier protein] reductase: CHH26_04560, CHH26_07155, fabG, CHH26_07355, CHH26_14115.
Step 27: (3R)-3-Hydroxypalmitoyl-[acyl-carrier protein] <=> trans-Hexadec-2-enoyl-[acp]. (3R)-3-Hydroxypalmitoyl-[acyl-carrier protein] <=> trans-Hexadec-2-enoyl-[acp] + H2O (R04544, EC 4.2.1.59). Catalysed by 3-hydroxyacyl-[acyl-carrier protein] dehydratase / trans-2-decenoyl-[acyl-carrier protein] isomerase: CHH26_07755; 3-hydroxyacyl-[acyl-carrier-protein] dehydratase: fabZ.
Step 28: trans-Hexadec-2-enoyl-[acp] <=> Hexadecanoyl-[acp]. Hexadecanoyl-[acp] + NAD+ <=> trans-Hexadec-2-enoyl-[acp] + NADH + H+ (R04969, EC 1.3.1.9). Catalysed by enoyl-[acyl-carrier protein] reductase I: CHH26_01350, CHH26_07765; enoyl-[acyl-carrier protein] reductase II: CHH26_02495. Alternatively: Hexadecanoyl-[acp] + NADP+ <=> trans-Hexadec-2-enoyl-[acp] + NADPH + H+ (R04970, EC 1.3.1.10). Catalysed by enoyl-[acyl-carrier protein] reductase I: CHH26_01350, CHH26_07765.

Citrate cycle (TCA cycle, Krebs cycle) (module M00009, complete in this genome):
Step 1: Acetyl-CoA + Oxaloacetate <=> Citrate. Citrate + CoA <=> Acetyl-CoA + H2O + Oxaloacetate (R00351, EC 2.3.3.1). Catalysed by citrate synthase: CHH26_07915.
Step 2: Citrate <=> Isocitrate. Citrate <=> cis-Aconitate + H2O (R01325, EC 4.2.1.3). Catalysed by aconitate hydratase: acnA (CHH26_14970). Then: Isocitrate <=> cis-Aconitate + H2O (R01900, EC 4.2.1.3). Catalysed by aconitate hydratase: acnA. Alternatively: Citrate <=> Isocitrate (R01324, EC 4.2.1.3). Catalysed by aconitate hydratase: acnA.
Step 3: Isocitrate <=> 2-Oxoglutarate. Isocitrate + NADP+ <=> Oxalosuccinate + NADPH + H+ (R01899, EC 1.1.1.42). Catalysed by isocitrate dehydrogenase: CHH26_06725. Then: Oxalosuccinate <=> 2-Oxoglutarate + CO2 (R00268, EC 1.1.1.42). Catalysed by isocitrate dehydrogenase: CHH26_06725. Alternatively: Isocitrate + NADP+ <=> 2-Oxoglutarate + CO2 + NADPH + H+ (R00267, EC 1.1.1.42). Catalysed by isocitrate dehydrogenase: CHH26_06725.
Step 4: 2-Oxoglutarate + Enzyme N6-(lipoyl)lysine => [Dihydrolipoyllysine-residue succinyltransferase] S-succinyldihydrolipoyllysine. 2-Oxoglutarate + Thiamin diphosphate <=> 3-Carboxy-1-hydroxypropyl-ThPP + CO2 (R00621, EC 1.2.4.2). Catalysed by 2-oxoglutarate dehydrogenase E1 component: CHH26_06465. Then: 3-Carboxy-1-hydroxypropyl-ThPP + Enzyme N6-(lipoyl)lysine <=> [Dihydrolipoyllysine-residue succinyltransferase] S-succinyldihydrolipoyllysine + Thiamin diphosphate (R03316, EC 1.2.4.2). Catalysed by 2-oxoglutarate dehydrogenase E1 component: CHH26_06465. Alternatively: 2-Oxoglutarate + Enzyme N6-(lipoyl)lysine <=> [Dihydrolipoyllysine-residue succinyltransferase] S-succinyldihydrolipoyllysine + CO2 (R01700, EC 1.2.4.2). Catalysed by 2-oxoglutarate dehydrogenase E1 component: CHH26_06465.
Step 5: [Dihydrolipoyllysine-residue succinyltransferase] S-succinyldihydrolipoyllysine => Succinyl-CoA + Enzyme N6-(dihydrolipoyl)lysine. Succinyl-CoA + Enzyme N6-(dihydrolipoyl)lysine <=> CoA + [Dihydrolipoyllysine-residue succinyltransferase] S-succinyldihydrolipoyllysine (R02570, EC 2.3.1.61). Catalysed by 2-oxoglutarate dehydrogenase E2 component (dihydrolipoamide succinyltransferase): CHH26_06460.
Step 6: Enzyme N6-(dihydrolipoyl)lysine <=> Enzyme N6-(lipoyl)lysine. Enzyme N6-(dihydrolipoyl)lysine + NAD+ <=> Enzyme N6-(lipoyl)lysine + NADH + H+ (R07618, EC 1.8.1.4). Catalysed by dihydrolipoyl dehydrogenase: lpdA (CHH26_06455), lpdA (CHH26_08255).
  Alternative to steps 4-5: 2-Oxoglutarate <=> Succinyl-CoA. 2 Reduced ferredoxin + Succinyl-CoA + CO2 + 2 H+ <=> 2 Oxidized ferredoxin + 2-Oxoglutarate + CoA (R01197, EC 1.2.7.11, 1.2.7.3). Catalysed by 2-oxoglutarate/2-oxoacid ferredoxin oxidoreductase subunit alpha: CHH26_07455; 2-oxoglutarate/2-oxoacid ferredoxin oxidoreductase subunit beta: CHH26_07465.
Step 7: Succinyl-CoA <=> Succinate. ATP + Succinate + CoA <=> ADP + Orthophosphate + Succinyl-CoA (R00405, EC 6.2.1.5). Catalysed by succinyl-CoA synthetase alpha subunit: CHH26_06470; succinyl-CoA synthetase beta subunit: CHH26_01440.
Step 8: Succinate <=> Fumarate. Quinone + Succinate <=> Hydroquinone + Fumarate (R02164, EC 1.3.5.1). Catalysed by succinate dehydrogenase flavoprotein subunit: CHH26_07370; succinate dehydrogenase iron-sulfur subunit: CHH26_07695; succinate dehydrogenase cytochrome b subunit: sdhC (CHH26_07360); succinate dehydrogenase membrane anchor subunit: sdhD (CHH26_07365).
Step 9: Fumarate <=> (S)-Malate. (S)-Malate <=> Fumarate + H2O (R01082, EC 4.2.1.2). Catalysed by fumarate hydratase, class II: CHH26_14675.
Step 10: (S)-Malate <=> Oxaloacetate. (S)-Malate + NAD+ <=> Oxaloacetate + NADH + H+ (R00342, EC 1.1.1.37). Catalysed by malate dehydrogenase: mdh (CHH26_06480).

Tetrahydrofolate biosynthesis, GTP => THF (module M00126, complete in this genome):
Step 1: GTP <=> Formamidopyrimidine nucleoside triphosphate. GTP + H2O <=> Formamidopyrimidine nucleoside triphosphate (R00428, EC 3.5.4.16). Catalysed by GTP cyclohydrolase IA: folE (CHH26_09605).
Step 2: Formamidopyrimidine nucleoside triphosphate <=> 2,5-Diaminopyrimidine nucleoside triphosphate. Formamidopyrimidine nucleoside triphosphate + H2O <=> 2,5-Diaminopyrimidine nucleoside triphosphate + Formate (R05046, EC 3.5.4.16). Catalysed by GTP cyclohydrolase IA: folE.
Step 3: 2,5-Diaminopyrimidine nucleoside triphosphate <=> 2,5-Diamino-6-(5'-triphosphoryl-3',4'-trihydroxy-2'-oxopentyl)-amino-4-oxopyrimidine (R05048, EC 3.5.4.16). Catalysed by GTP cyclohydrolase IA: folE.
Step 4: 2,5-Diamino-6-(5'-triphosphoryl-3',4'-trihydroxy-2'-oxopentyl)-amino-4-oxopyrimidine <=> 7,8-Dihydroneopterin 3'-triphosphate. 7,8-Dihydroneopterin 3'-triphosphate + H2O <=> 2,5-Diamino-6-(5'-triphosphoryl-3',4'-trihydroxy-2'-oxopentyl)-amino-4-oxopyrimidine (R04639, EC 3.5.4.16). Catalysed by GTP cyclohydrolase IA: folE.
Step 5: 7,8-Dihydroneopterin 3'-triphosphate <=> Dihydroneopterin phosphate. Reaction R04638. No gene is listed for this step.
Step 6: Dihydroneopterin phosphate <=> 7,8-Dihydroneopterin. Reaction R04621. No gene is listed for this step.
  Alternative to steps 5-6: 7,8-Dihydroneopterin 3'-triphosphate <=> 7,8-Dihydroneopterin. 7,8-Dihydroneopterin 3'-triphosphate + 3 H2O <=> 7,8-Dihydroneopterin + 3 Orthophosphate (R04620, EC 3.1.3.1). Catalysed by alkaline phosphatase D: CHH26_00475.
Step 7: 7,8-Dihydroneopterin <=> 6-(Hydroxymethyl)-7,8-dihydropterin. 7,8-Dihydroneopterin <=> Glycolaldehyde + 6-(Hydroxymethyl)-7,8-dihydropterin (R03504, EC 4.1.2.25). Catalysed by 7,8-dihydroneopterin aldolase/epimerase/oxygenase: CHH26_11180.
Step 8: 6-(Hydroxymethyl)-7,8-dihydropterin <=> 6-Hydroxymethyl-7,8-dihydropterin diphosphate. ATP + 6-(Hydroxymethyl)-7,8-dihydropterin <=> AMP + 6-Hydroxymethyl-7,8-dihydropterin diphosphate (R03503, EC 2.7.6.3). Catalysed by 2-amino-4-hydroxy-6-hydroxymethyldihydropteridine diphosphokinase: folK (CHH26_03560).
Step 9: From the product of step 7: 6-(Hydroxymethyl)-7,8-dihydropterin <=> Dihydropteroate. 6-(Hydroxymethyl)-7,8-dihydropterin + 4-Aminobenzoate <=> Dihydropteroate + H2O (R03066, EC 2.5.1.15). Catalysed by dihydropteroate synthase: folP (CHH26_11770).
Step 10: From the product of step 8: 6-Hydroxymethyl-7,8-dihydropterin diphosphate <=> Dihydropteroate. 6-Hydroxymethyl-7,8-dihydropterin diphosphate + 4-Aminobenzoate <=> Diphosphate + Dihydropteroate (R03067, EC 2.5.1.15). Catalysed by dihydropteroate synthase: folP.
Step 11: Dihydropteroate <=> Dihydrofolate. ATP + Dihydropteroate + L-Glutamate <=> ADP + Orthophosphate + Dihydrofolate (R02237, EC 6.3.2.12, 6.3.2.17). Catalysed by dihydrofolate synthase / folylpolyglutamate synthase: CHH26_06925.
Step 12: Dihydrofolate <=> Tetrahydrofolate. Tetrahydrofolate + NAD+ <=> Dihydrofolate + NADH + H+ (R00936, EC 1.5.1.3). Catalysed by dihydrofolate reductase: CHH26_01480. Alternatively: Tetrahydrofolate + NADP+ <=> Dihydrofolate + NADPH + H+ (R00939, EC 1.5.1.3). Catalysed by dihydrofolate reductase: CHH26_01480.

De novo purine biosynthesis, PRPP + glutamine => IMP (module M00048, complete in this genome):
Step 1: 5-Phospho-alpha-D-ribose 1-diphosphate + L-Glutamine <=> 5-Phosphoribosylamine. 5-Phosphoribosylamine + Diphosphate + L-Glutamate <=> L-Glutamine + 5-Phospho-alpha-D-ribose 1-diphosphate + H2O (R01072, EC 2.4.2.14). Catalysed by amidophosphoribosyltransferase: CHH26_07505.
Step 2: 5-Phosphoribosylamine <=> 5'-Phosphoribosylglycinamide. ATP + 5-Phosphoribosylamine + Glycine <=> ADP + Orthophosphate + 5'-Phosphoribosylglycinamide (R04144, EC 6.3.4.13). Catalysed by phosphoribosylamine---glycine ligase: CHH26_00815.
Step 3: 5'-Phosphoribosylglycinamide <=> 5'-Phosphoribosyl-N-formylglycinamide. 10-Formyltetrahydrofolate + 5'-Phosphoribosylglycinamide <=> Tetrahydrofolate + 5'-Phosphoribosyl-N-formylglycinamide (R04325, EC 2.1.2.2). Catalysed by phosphoribosylglycinamide formyltransferase 1: purN (CHH26_05460). Alternatively: Formate + ATP + 5'-Phosphoribosylglycinamide <=> ADP + Orthophosphate + 5'-Phosphoribosyl-N-formylglycinamide (R06974, EC 6.3.1.21). Catalysed by phosphoribosylglycinamide formyltransferase 2: CHH26_02480.
Step 4: 5'-Phosphoribosyl-N-formylglycinamide <=> 2-(Formamido)-N1-(5'-phosphoribosyl)acetamidine. ATP + 5'-Phosphoribosyl-N-formylglycinamide + L-Glutamine + H2O <=> ADP + Orthophosphate + 2-(Formamido)-N1-(5'-phosphoribosyl)acetamidine + L-Glutamate (R04463, EC 6.3.5.3). Catalysed by phosphoribosylformylglycinamidine synthase subunit PurS: CHH26_11645; phosphoribosylformylglycinamidine synthase subunit PurQ / glutaminase: CHH26_11650; phosphoribosylformylglycinamidine synthase subunit PurL: CHH26_08865.
Step 5: 2-(Formamido)-N1-(5'-phosphoribosyl)acetamidine <=> Aminoimidazole ribotide. ATP + 2-(Formamido)-N1-(5'-phosphoribosyl)acetamidine <=> ADP + Orthophosphate + Aminoimidazole ribotide (R04208, EC 6.3.3.1). Catalysed by phosphoribosylformylglycinamidine cyclo-ligase: CHH26_05465.
Step 6: Aminoimidazole ribotide <=> 5-Carboxyamino-1-(5-phospho-D-ribosyl)imidazole. ATP + Aminoimidazole ribotide + HCO3- <=> ADP + Orthophosphate + 5-Carboxyamino-1-(5-phospho-D-ribosyl)imidazole (R07404, EC 6.3.4.18). Catalysed by 5-(carboxyamino)imidazole ribonucleotide synthase: CHH26_01485.
Step 7: 5-Carboxyamino-1-(5-phospho-D-ribosyl)imidazole <=> 1-(5-Phospho-D-ribosyl)-5-amino-4-imidazolecarboxylate (R07405, EC 5.4.99.18). Catalysed by 5-(carboxyamino)imidazole ribonucleotide mutase: purE (CHH26_01490).
Step 8: 1-(5-Phospho-D-ribosyl)-5-amino-4-imidazolecarboxylate <=> 1-(5'-Phosphoribosyl)-5-amino-4-(N-succinocarboxamide)-imidazole. ATP + 1-(5-Phospho-D-ribosyl)-5-amino-4-imidazolecarboxylate + L-Aspartate <=> ADP + Orthophosphate + 1-(5'-Phosphoribosyl)-5-amino-4-(N-succinocarboxamide)-imidazole (R04591, EC 6.3.2.6). Catalysed by phosphoribosylaminoimidazole-succinocarboxamide synthase: CHH26_11635.
Step 9: 1-(5'-Phosphoribosyl)-5-amino-4-(N-succinocarboxamide)-imidazole <=> 1-(5'-Phosphoribosyl)-5-amino-4-imidazolecarboxamide. 1-(5'-Phosphoribosyl)-5-amino-4-(N-succinocarboxamide)-imidazole <=> Fumarate + 1-(5'-Phosphoribosyl)-5-amino-4-imidazolecarboxamide (R04559, EC 4.3.2.2). Catalysed by adenylosuccinate lyase: CHH26_06960.
Step 10: 1-(5'-Phosphoribosyl)-5-amino-4-imidazolecarboxamide <=> 1-(5'-Phosphoribosyl)-5-formamido-4-imidazolecarboxamide. 10-Formyltetrahydrofolate + 1-(5'-Phosphoribosyl)-5-amino-4-imidazolecarboxamide <=> Tetrahydrofolate + 1-(5'-Phosphoribosyl)-5-formamido-4-imidazolecarboxamide (R04560, EC 2.1.2.3). Catalysed by phosphoribosylaminoimidazolecarboxamide formyltransferase / IMP cyclohydrolase: CHH26_00625.
Step 11: 1-(5'-Phosphoribosyl)-5-formamido-4-imidazolecarboxamide <=> IMP. IMP + H2O <=> 1-(5'-Phosphoribosyl)-5-formamido-4-imidazolecarboxamide (R01127, EC 3.5.4.10). Catalysed by phosphoribosylaminoimidazolecarboxamide formyltransferase / IMP cyclohydrolase: CHH26_00625.

Valine/isoleucine biosynthesis, pyruvate => valine / 2-oxobutanoate => isoleucine (module M00019, complete in this genome):
Step 1: Pyruvate <=> (S)-2-Acetolactate. (S)-2-Acetolactate + CO2 <=> 2 Pyruvate (R00226, EC 2.2.1.6). Catalysed by acetolactate synthase I/II/III large subunit: CHH26_02135, CHH26_05650, ilvB (CHH26_08895), CHH26_10315, CHH26_10535; acetolactate synthase I/III small subunit: CHH26_08905.
Step 2: (S)-2-Acetolactate <=> 3-Hydroxy-3-methyl-2-oxobutanoic acid (R05071, EC 1.1.1.86). Catalysed by ketol-acid reductoisomerase: CHH26_08910.
Step 3: 3-Hydroxy-3-methyl-2-oxobutanoic acid => (R)-2,3-Dihydroxy-3-methylbutanoate. (R)-2,3-Dihydroxy-3-methylbutanoate + NADP+ <=> 3-Hydroxy-3-methyl-2-oxobutanoic acid + NADPH + H+ (R04440, EC 1.1.1.86). Catalysed by ketol-acid reductoisomerase: CHH26_08910.
  Alternative to steps 2-3: (S)-2-Acetolactate => (R)-2,3-Dihydroxy-3-methylbutanoate. (R)-2,3-Dihydroxy-3-methylbutanoate + NADP+ <=> (S)-2-Acetolactate + NADPH + H+ (R04439, EC 1.1.1.86). Catalysed by ketol-acid reductoisomerase: CHH26_08910.
Step 4: (R)-2,3-Dihydroxy-3-methylbutanoate <=> 3-Methyl-2-oxobutanoic acid. (R)-2,3-Dihydroxy-3-methylbutanoate <=> 3-Methyl-2-oxobutanoic acid + H2O (R04441, EC 4.2.1.9). Catalysed by dihydroxy-acid dehydratase: CHH26_07580.
Step 5: 3-Methyl-2-oxobutanoic acid <=> L-Valine. L-Valine + 2-Oxoglutarate <=> 3-Methyl-2-oxobutanoic acid + L-Glutamate (R01214, EC 2.6.1.42). Catalysed by branched-chain amino acid aminotransferase: CHH26_09745.
Step 6: New starting compound: 2-Oxobutanoate <=> (S)-2-Aceto-2-hydroxybutanoate. Pyruvate + 2-Oxobutanoate <=> (S)-2-Aceto-2-hydroxybutanoate + CO2 (R08648, EC 2.2.1.6). Catalysed by acetolactate synthase I/II/III large subunit: CHH26_02135, CHH26_05650, ilvB, CHH26_10315, CHH26_10535; acetolactate synthase I/III small subunit: CHH26_08905.
Step 7: (S)-2-Aceto-2-hydroxybutanoate <=> (R)-3-Hydroxy-3-methyl-2-oxopentanoate (R05069, EC 1.1.1.86). Catalysed by ketol-acid reductoisomerase: CHH26_08910.
Step 8: (R)-3-Hydroxy-3-methyl-2-oxopentanoate => (R)-2,3-Dihydroxy-3-methylpentanoate. (R)-2,3-Dihydroxy-3-methylpentanoate + NADP+ <=> (R)-3-Hydroxy-3-methyl-2-oxopentanoate + NADPH + H+ (R05068, EC 1.1.1.86). Catalysed by ketol-acid reductoisomerase: CHH26_08910.
Step 9: (R)-2,3-Dihydroxy-3-methylpentanoate <=> (S)-3-Methyl-2-oxopentanoic acid. (R)-2,3-Dihydroxy-3-methylpentanoate <=> (S)-3-Methyl-2-oxopentanoic acid + H2O (R05070, EC 4.2.1.9). Catalysed by dihydroxy-acid dehydratase: CHH26_07580.
Step 10: (S)-3-Methyl-2-oxopentanoic acid <=> L-Isoleucine. L-Isoleucine + 2-Oxoglutarate <=> (S)-3-Methyl-2-oxopentanoic acid + L-Glutamate (R02199, EC 2.6.1.42). Catalysed by branched-chain amino acid aminotransferase: CHH26_09745.

Histidine biosynthesis, PRPP => histidine (module M00026, complete in this genome):
Step 1: 5-Phospho-alpha-D-ribose 1-diphosphate <=> 1-(5-Phospho-D-ribosyl)-ATP. 1-(5-Phospho-D-ribosyl)-ATP + Diphosphate <=> ATP + 5-Phospho-alpha-D-ribose 1-diphosphate (R01071, EC 2.4.2.17). Catalysed by ATP phosphoribosyltransferase: CHH26_11445; ATP phosphoribosyltransferase regulatory subunit: CHH26_12135.
Step 2: 1-(5-Phospho-D-ribosyl)-ATP <=> Phosphoribosyl-AMP. 1-(5-Phospho-D-ribosyl)-ATP + H2O <=> Phosphoribosyl-AMP + Diphosphate (R04035, EC 3.6.1.31). Catalysed by phosphoribosyl-ATP pyrophosphohydrolase: CHH26_03120.
Step 3: Phosphoribosyl-AMP <=> 5-(5-Phospho-D-ribosylaminoformimino)-1-(5-phosphoribosyl)-imidazole-4-carboxamide. Phosphoribosyl-AMP + H2O <=> 5-(5-Phospho-D-ribosylaminoformimino)-1-(5-phosphoribosyl)-imidazole-4-carboxamide (R04037, EC 3.5.4.19). Catalysed by phosphoribosyl-AMP cyclohydrolase: CHH26_08505.
Step 4: 5-(5-Phospho-D-ribosylaminoformimino)-1-(5-phosphoribosyl)-imidazole-4-carboxamide <=> N-(5'-Phospho-D-1'-ribulosylformimino)-5-amino-1-(5''-phospho-D-ribosyl)-4-imidazolecarboxamide (R04640, EC 5.3.1.16). Catalysed by phosphoribosylformimino-5-aminoimidazole carboxamide ribotide isomerase: hisA (CHH26_03110).
Step 5: N-(5'-Phospho-D-1'-ribulosylformimino)-5-amino-1-(5''-phospho-D-ribosyl)-4-imidazolecarboxamide <=> D-erythro-1-(Imidazol-4-yl)glycerol 3-phosphate. N-(5'-Phospho-D-1'-ribulosylformimino)-5-amino-1-(5''-phospho-D-ribosyl)-4-imidazolecarboxamide + L-Glutamine <=> D-erythro-1-(Imidazol-4-yl)glycerol 3-phosphate + 1-(5'-Phosphoribosyl)-5-amino-4-imidazolecarboxamide + L-Glutamate (R04558, EC 4.3.2.10). Catalysed by imidazole glycerol-phosphate synthase subunit HisF: CHH26_03115; imidazole glycerol-phosphate synthase subunit HisH: hisH (CHH26_03105).
Step 6: D-erythro-1-(Imidazol-4-yl)glycerol 3-phosphate <=> 3-(Imidazol-4-yl)-2-oxopropyl phosphate. D-erythro-1-(Imidazol-4-yl)glycerol 3-phosphate <=> 3-(Imidazol-4-yl)-2-oxopropyl phosphate + H2O (R03457, EC 4.2.1.19). Catalysed by imidazoleglycerol-phosphate dehydratase: CHH26_03100.
Step 7: 3-(Imidazol-4-yl)-2-oxopropyl phosphate <=> L-Histidinol phosphate. L-Histidinol phosphate + 2-Oxoglutarate <=> 3-(Imidazol-4-yl)-2-oxopropyl phosphate + L-Glutamate (R03243, EC 2.6.1.9). Catalysed by histidinol-phosphate aminotransferase: CHH26_15130.
Step 8: L-Histidinol phosphate <=> L-Histidinol. L-Histidinol phosphate + H2O <=> L-Histidinol + Orthophosphate (R03013, EC 3.1.3.15). Catalysed by histidinol-phosphatase: CHH26_01670.
Step 9: L-Histidinol <=> L-Histidinal. L-Histidinol + NAD+ <=> L-Histidinal + NADH + H+ (R03012, EC 1.1.1.23). Catalysed by histidinol dehydrogenase: hisD (CHH26_11450).
Step 10: L-Histidinal <=> L-Histidine. L-Histidinal + H2O + NAD+ <=> L-Histidine + NADH + H+ (R01163, EC 1.1.1.23). Catalysed by histidinol dehydrogenase: hisD.

Cobalamin biosynthesis, cobyrinate a,c-diamide => cobalamin (module M00122, complete in this genome):
Step 1: Cob(II)yrinate a,c diamide <=> Adenosyl cobyrinate a,c diamide. 2 ATP + 2 Cob(II)yrinate a,c diamide + [Reduced NADPH---hemoprotein reductase] <=> 2 Triphosphate + 2 Adenosyl cobyrinate a,c diamide + [Oxidized NADPH---hemoprotein reductase] (R12184, EC 2.5.1.17). Catalysed by cob(I)alamin adenosyltransferase: CHH26_02240; cob(I)alamin adenosyltransferase: cobO (CHH26_14620).
Step 2: Adenosyl cobyrinate a,c diamide <=> Adenosyl cobyrinate hexaamide. Adenosyl cobyrinate a,c diamide + 4 L-Glutamine + 4 ATP + 4 H2O <=> Adenosyl cobyrinate hexaamide + 4 L-Glutamate + 4 Orthophosphate + 4 ADP (R05225, EC 6.3.5.10). Catalysed by adenosylcobyric acid synthase: CHH26_14595.
Step 3: Adenosyl cobyrinate hexaamide <=> Adenosyl cobinamide. ATP + Adenosyl cobyrinate hexaamide + (R)-1-Aminopropan-2-ol <=> ADP + Orthophosphate + Adenosyl cobinamide (R07302, EC 6.3.1.10). Catalysed by cobalamin biosynthesis protein CobC: CHH26_14585; adenosylcobinamide-phosphate synthase: cobD (CHH26_14590).
Step 4: Adenosyl cobinamide <=> Adenosyl cobinamide phosphate. Adenosyl cobinamide + ATP <=> Adenosyl cobinamide phosphate + ADP (R05221, EC 2.7.1.156). Catalysed by adenosylcobinamide kinase / adenosylcobinamide-phosphate guanylyltransferase: CHH26_14580. Alternatively: Adenosyl cobinamide + GTP <=> Adenosyl cobinamide phosphate + GDP (R06558, EC 2.7.1.156). Catalysed by adenosylcobinamide kinase / adenosylcobinamide-phosphate guanylyltransferase: CHH26_14580.
  Alternative to steps 3-4: Adenosyl cobyrinate hexaamide <=> Adenosyl cobinamide phosphate. Adenosyl cobyrinate hexaamide + D-1-Aminopropan-2-ol O-phosphate + ATP <=> Adenosyl cobinamide phosphate + ADP + Orthophosphate (R06529, EC 6.3.1.10). Catalysed by cobalamin biosynthesis protein CobC: CHH26_14585; adenosylcobinamide-phosphate synthase: cobD.
Step 5: Adenosyl cobinamide phosphate <=> Adenosine-GDP-cobinamide. Adenosyl cobinamide phosphate + GTP <=> Adenosine-GDP-cobinamide + Diphosphate (R05222, EC 2.7.7.62). Catalysed by adenosylcobinamide kinase / adenosylcobinamide-phosphate guanylyltransferase: CHH26_14580.
